Nicotinate and nicotinamide metabolism in Draconibacterium orientale
Subsystem of KBase model GCF_000626635.1, a genome-scale metabolic model of Draconibacterium orientale. It holds 12 reactions and 12 genes.
The model file names no subsystems; reactions are grouped by the subsystem or pathway that their identifiers have in BiGG, VMH, KEGG or MetaCyc, so a group may be only a fragment of its pathway.

1. Nicotinamide ribonucleotide phosphohydrolase (rxn01670_c0), EC 3.1.3.5
   H2O + Nicotinamide ribonucleotide => Phosphate + N-Ribosylnicotinamide  (cytosol)
   Genes: FH5T_RS13470 and FH5T_RS13475
   KEGG R02323

2. N-Ribosylnicotinamide:orthophosphate ribosyltransferase (rxn01646_c0), EC 2.4.2.1
   Phosphate + N-Ribosylnicotinamide <=> H+ + Nicotinamide + Ribose 1-phosphate  (cytosol)
   Genes: FH5T_RS10730 and FH5T_RS19175
   KEGG R02294

3. Nicotinate D-ribonucleoside:orthophosphate ribosyltransferase (rxn01647_c0), EC 2.4.2.1
   Phosphate + Nicotinate D-ribonucleoside <=> H+ + Niacin + Ribose 1-phosphate  (cytosol)
   Genes: FH5T_RS10730 and FH5T_RS19175
   KEGG R02295

4. NADPH:NAD+ oxidoreductase (B-specific) (rxn00083_c0), EC 1.6.1.1, 1.6.1.2, 1.6.1.3
   NAD + NADPH <=> NADH + NADP  (cytosol)
   Genes: FH5T_RS00260 and FH5T_RS00265
   KEGG R00112

5. ATP:NAD+ 2'-phosphotransferase (rxn00077_c0), EC 2.7.1.23
   ATP + NAD <=> NADP + ADP + H+  (cytosol)
   Genes: FH5T_RS20725
   KEGG R00104

6. L-aspartate:oxygen oxidoreductase (rxn00338_c0), EC 1.4.3.16
   O2 + L-Aspartate => H2O2 + H+ + Iminoaspartate  (cytosol)
   Genes: FH5T_RS05895
   KEGG R00481

7. glycerone phosphate:iminosuccinate alkyltransferase (cyclizing) (rxn02988_c0), EC 2.5.1.72
   Glycerone-phosphate + Iminoaspartate => 2 H2O + Phosphate + Quinolinate  (cytosol)
   Genes: FH5T_RS07990
   KEGG R04292

8. Nicotinate-nucleotide:pyrophosphate phosphoribosyltransferase (carboxylating) (rxn02402_c0), EC 2.4.2.19
   H+ + PRPP + Quinolinate => CO2 + PPi + Nicotinate ribonucleotide  (cytosol)
   Genes: FH5T_RS05890
   KEGG R03348

9. Nicotinate D-ribonucleotide phosphohydrolase (rxn02400_c0), EC 3.1.3.5
   H2O + Nicotinate ribonucleotide <=> Phosphate + Nicotinate D-ribonucleoside  (cytosol)
   Genes: FH5T_RS13475 and FH5T_RS13470
   KEGG R03346

10. ATP:nicotinamide-nucleotide adenylyltransferase (rxn02155_c0), EC 2.7.7.1, 2.7.7.18
   ATP + Nicotinate ribonucleotide <=> PPi + Deamido-NAD  (cytosol)
   Genes: FH5T_RS09385
   KEGG R03005

11. Deamido-NAD+:L-glutamine amido-ligase (AMP-forming) (rxn00190_c0), EC 6.3.5.1
   H2O + ATP + L-Glutamine + Deamido-NAD => NAD + PPi + AMP + L-Glutamate + 2 H+  (cytosol)
   Genes: FH5T_RS11810
   KEGG R00257

12. deamido-NAD+:ammonia ligase (AMP-forming) (rxn00138_c0), EC 6.3.1.5, 6.3.5.1
   ATP + NH3 + Deamido-NAD => NAD + PPi + AMP + 2 H+  (cytosol)
   Genes: FH5T_RS11810
   KEGG R00189